UMP biosynthesis I in Roseicyclus elongatus
Subsystem of Roseibacterium-elongatum (paromita98/RECONSTRUCTION-OF-GENOME-SCALE-METABOLIC-MODEL), a genome-scale metabolic model of Roseicyclus elongatus. It holds 11 reactions and 6 genes.

1. hydrogen-carbonate:L-glutamine amido-ligase (ADP-forming, carbamate-phosphorylating) (rxn00414_c0), EC 6.3.5.5, 2.7.2.9
   H2O + 2 ATP + L-Glutamine + H2CO3 → Phosphate + 2 H+ + 2 ADP + L-Glutamate + Carbamoylphosphate  (cytosol)
   Genes: NZ_CP004372_1_2000218_1999097 and NZ_CP004372_1_249061_252318

2. Carbamoyl-phosphate:L-aspartate carbamoyltransferase (rxn01018_c0), EC 2.1.3.2
   Carbamoylphosphate + L-Aspartate ⇌ Phosphate + H+ + N-Carbamoyl-L-aspartate  (cytosol)

3. (S)-Dihydroorotate amidohydrolase (rxn01465_c0), EC 3.5.2.3
   H2O + S-Dihydroorotate ⇌ H+ + N-Carbamoyl-L-aspartate  (cytosol)
   Genes: NZ_CP004372_1_2403220_2402183 or NZ_CP004372_1_668741_669871

4. rxn07456 (rxn07456_c0), EC 6.3.5.5, 2.7.2.9
   NH3 + 2 ATP + H2CO3 → Phosphate + 2 H+ + 2 ADP + Carbamoylphosphate  (cytosol)
   Genes: NZ_CP004372_1_2000218_1999097 and NZ_CP004372_1_249061_252318

5. (S)-dihydroorotate:quinone oxidoreductase (rxn08335_c0), EC 1.3.5.2
   S-Dihydroorotate + Ubiquinone-8 → Orotate + Ubiquinol-8  (cytosol)
   Genes: NZ_CP004372_1_3491599_3492615

6. Orotidine-5'-phosphate:diphosphate phospho-alpha-D-ribosyl-transferase (rxn01362_c0), EC 2.4.2.10
   PRPP + Orotate → PPi + H+ + Orotidylic acid  (cytosol)
   Genes: NZ_CP004372_1_2402160_2401585

7. orotidine-5'-phosphate carboxy-lyase (UMP-forming) (rxn00710_c0), EC 4.1.1.23
   H+ + Orotidylic acid → CO2 + UMP  (cytosol)

8. 5-fluorouridine monophosphate:diphosphate phospho-alpha-D-ribosyl-transferase (rxn11759_c0), EC 2.4.2.10
   PRPP + 5-FU → PPi + 5-Fluorouridine monophosphate  (cytosol)
   Genes: NZ_CP004372_1_2402160_2401585

9. dihydroorotate dehydrogenase (rxn13690_c0), EC 1.3.5.2
   S-Dihydroorotate + Menaquinone 7 → Orotate + mql7  (cytosol)
   Genes: NZ_CP004372_1_3491599_3492615

10. dihydroorotate dehydrogenase (rxn13691_c0), EC 1.3.5.2
   S-Dihydroorotate + methylmenaquinone 7 → Orotate + methymenaquinol 7  (cytosol)
   Genes: NZ_CP004372_1_3491599_3492615

11. (S)-dihydroorotate:quinone oxidoreductase (rxn14299_c0), EC 1.3.5.2
   S-Dihydroorotate + Chinone → Orotate + Quinol  (cytosol)
   Genes: NZ_CP004372_1_3491599_3492615

Genes: NZ_CP004372_1_2000218_1999097, NZ_CP004372_1_249061_252318, NZ_CP004372_1_2402160_2401585, NZ_CP004372_1_2403220_2402183, NZ_CP004372_1_668741_669871, NZ_CP004372_1_3491599_3492615